Aminobenzoate degradation - Streptomyces sp. MOE7
KEGG pathway stro00627
Organism: Streptomyces sp. MOE7 (Prokaryotes > Bacteria > Actinomycetota > Streptomyces)
Derived from the reference map by orthology, which does not show that the pathway is active here.
Class: Metabolism > Xenobiotics biodegradation and metabolism

Reactions
* Anthranilate => Anthraniloyl-CoA. ATP + Anthranilate + CoA <=> AMP + Diphosphate + Anthraniloyl-CoA (R00982, EC 6.2.1.32). Catalysed by 2-aminobenzoate-CoA ligase: STRMOE7_29315.
* Anthraniloyl-CoA => 2-Amino-5-oxocyclohex-1-enecarbonyl-CoA. Anthraniloyl-CoA + Oxygen + 2 NADH + 2 H+ <=> 2-Amino-5-oxocyclohex-1-enecarbonyl-CoA + H2O + 2 NAD+ (R03998, EC 1.14.13.40). Catalysed by anthraniloyl-CoA monooxygenase: STRMOE7_29280.
* Anthraniloyl-CoA => 2-Amino-5-oxocyclohex-1-enecarbonyl-CoA. Anthraniloyl-CoA + Oxygen + 2 NADPH + 2 H+ <=> 2-Amino-5-oxocyclohex-1-enecarbonyl-CoA + H2O + 2 NADP+ (R03999, EC 1.14.13.40). Catalysed by anthraniloyl-CoA monooxygenase: STRMOE7_29280.
* Benzoyl phosphate => Benzoate. Benzoyl phosphate + H2O <=> Benzoate + Orthophosphate (R01421, EC 3.6.1.7). Catalysed by acylphosphatase: STRMOE7_27410, STRMOE7_09400.
* 4-Hydroxybenzaldehyde => 4-Hydroxybenzoate. 4-Hydroxybenzaldehyde + NAD+ + H2O <=> 4-Hydroxybenzoate + NADH + H+ (R01293, EC 1.2.1.28). Catalysed by benzaldehyde dehydrogenase (NAD): STRMOE7_29520.
* Parathion => Paraoxon. Parathion + [Reduced NADPH---hemoprotein reductase] + Oxygen <=> Paraoxon + [Oxidized NADPH---hemoprotein reductase] + Sulfur + H2O (R05259, EC 1.14.14.1). Catalysed by cytochrome P450 / NADPH-cytochrome P450 reductase: STRMOE7_32320.
* Benzaldehyde => Benzoate. Benzaldehyde + NAD+ + H2O <=> Benzoate + NADH + H+ (R01419, EC 1.2.1.28). Catalysed by benzaldehyde dehydrogenase (NAD): STRMOE7_29520.
* Phenol => 4-Hydroxybenzoate. 4-Hydroxybenzoate <=> Phenol + CO2 (R01238, EC 4.1.1.61). Catalysed by vanillate/4-hydroxybenzoate decarboxylase subunit C: STRMOE7_35690; flavin prenyltransferase: STRMOE7_18185; vanillate/4-hydroxybenzoate decarboxylase subunit D: STRMOE7_35695.
* Crotonoyl-CoA => (S)-3-Hydroxybutanoyl-CoA. (S)-3-Hydroxybutanoyl-CoA <=> Crotonoyl-CoA + H2O (R03026, EC 4.2.1.17). Catalysed by enoyl-CoA hydratase: STRMOE7_26735.
* Benzamide => Benzoate. Benzamide + H2O <=> Benzoate + Ammonia (R05590, EC 3.5.1.4). Catalysed by amidase: STRMOE7_00645, STRMOE7_28295, STRMOE7_31660, STRMOE7_09250, STRMOE7_30910.
